FNED7-bin-9_model_KBase_model (celawson87/reverseEcology): Reactions with no subsystem (part 1 of 2)
Organism: an organism or community that the file does not name
236 reactions and 185 genes.

reaction | equation | compartment | EC | gene rule | PMID
palmitoyl-lipoteichoic acid synthesis (n=24), linked, glucose substituted | 24 UDP-glucose + Palmitoyllipoteichoic acid (n=24), linked, unsubstituted <-> 24 UDP + Palmitoyllipoteichoic acid (n=24), linked, glucose substituted | cytosol_0 | 2.4.1.52 | FNED7-bin-9.genome.CDS.1445 | -
FACOAL160(ISO) | ATP + CoA + fa6 -> PPi + AMP + fa6coa | cytosol_0 | 6.2.1.3 | FNED7-bin-9.genome.CDS.2292 or FNED7-bin-9.genome.CDS.1447 | -
isohexadecanoyl-1-acylglycerol-3-phosphate O-acyltransferase | fa6coa + 1-isohexadecanoyl-sn-glycerol 3-phosphate -> CoA + H+ + 1,2-diisohexadecanoyl-sn-glycerol 3-phosphate | cytosol_0 | 2.3.1.51 | FNED7-bin-9.genome.CDS.2288 or FNED7-bin-9.genome.CDS.2260 or FNED7-bin-9.genome.CDS.2337 or FNED7-bin-9.genome.CDS.1402 or FNED7-bin-9.genome.CDS.1471 or FNED7-bin-9.genome.CDS.1451 | -
isohexadecanoyl-phosphatidate cytidylyltransferase | CTP + 1,2-diisohexadecanoyl-sn-glycerol 3-phosphate <-> PPi + H+ + CDP-1,2-diisohexadecanoylglycerol | cytosol_0 | 2.7.7.41 | FNED7-bin-9.genome.CDS.1987 | -
isohexadecanoyl-CDPdiacylglycerol:sn-glycerol-3-phosphate 3-phosphatidyltransferase | Glycerol-3-phosphate + CDP-1,2-diisohexadecanoylglycerol <-> CMP + Diisohexadecanoylphosphatidylglycerophosphate | cytosol_0 | 2.7.8.5 | FNED7-bin-9.genome.CDS.1486 or FNED7-bin-9.genome.CDS.1958 or FNED7-bin-9.genome.CDS.1568 | -
14-methyl-pentadecanoyl-ACP:[acyl-carrier-protein] transferase | CoA + 2 H+ + 14-methyl-pentadecanoyl-ACP <-> fa6coa + ACP | cytosol_0 | 2.3.1.0 | FNED7-bin-9.genome.CDS.2372 or FNED7-bin-9.genome.CDS.1369 | -
Acyl carrier protein acetyltransferase | CoA + Myristoyl-ACP <-> Myristoyl-CoA + ACP | cytosol_0 | - | FNED7-bin-9.genome.CDS.2372 or FNED7-bin-9.genome.CDS.1369 | -
myristoyl-1-acylglycerol-3-phosphate O-acyltransferase | H+ + Myristoyl-CoA + 1-tetradecanoyl-sn-glycerol 3-phosphate -> CoA + 1,2-ditetradecanoyl-sn-glycerol 3-phosphate | cytosol_0 | 2.3.1.51 | FNED7-bin-9.genome.CDS.2337 or FNED7-bin-9.genome.CDS.1451 or FNED7-bin-9.genome.CDS.1471 or FNED7-bin-9.genome.CDS.1402 or FNED7-bin-9.genome.CDS.2288 or FNED7-bin-9.genome.CDS.2260 | -
CDP-diacylglycerol synthetase (n-C14:0) | CTP + 1,2-ditetradecanoyl-sn-glycerol 3-phosphate <-> PPi + H+ + CDP-1,2-ditetradecanoylglycerol | cytosol_0 | 2.7.7.41 | FNED7-bin-9.genome.CDS.1987 | -
Phosphatidylglycerol synthase (n-C14:0) | Glycerol-3-phosphate + CDP-1,2-ditetradecanoylglycerol <-> CMP + Phosphatidylglycerophosphate ditetradecanoyl | cytosol_0 | 2.7.8.5 | FNED7-bin-9.genome.CDS.1486 or FNED7-bin-9.genome.CDS.1958 or FNED7-bin-9.genome.CDS.1568 | -
stearyl-ACP:[acyl-carrier-protein] transferase | CoA + H+ + Octodecanoyl-ACP <-> strcoa + ACP | cytosol_0 | 2.3.1.3 | FNED7-bin-9.genome.CDS.1369 or FNED7-bin-9.genome.CDS.2372 | -
stearoyl-1-acylglycerol-3-phosphate O-acyltransferase | H+ + strcoa + 1-octadecanoyl-sn-glycerol 3-phosphate -> CoA + 1,2-dioctadecanoyl-sn-glycerol 3-phosphate | cytosol_0 | 2.3.1.51 | FNED7-bin-9.genome.CDS.2288 or FNED7-bin-9.genome.CDS.2260 or FNED7-bin-9.genome.CDS.2337 or FNED7-bin-9.genome.CDS.1471 or FNED7-bin-9.genome.CDS.1451 or FNED7-bin-9.genome.CDS.1402 | -
CDP-diacylglycerol synthetase (n-C18:0) | CTP + 1,2-dioctadecanoyl-sn-glycerol 3-phosphate <-> PPi + H+ + CDP-1,2-dioctadecanoylglycerol | cytosol_0 | 2.7.7.41 | FNED7-bin-9.genome.CDS.1987 | -
Phosphatidylglycerol synthase (n-C18:0) | Glycerol-3-phosphate + CDP-1,2-dioctadecanoylglycerol <-> CMP + Phosphatidylglycerophosphate dioctadecanoyl | cytosol_0 | 2.7.8.5 | FNED7-bin-9.genome.CDS.1486 or FNED7-bin-9.genome.CDS.1958 or FNED7-bin-9.genome.CDS.1568 | -
13-methyl-tetra-decanoyl-ACP:[acyl-carrier-protein] transferase | CoA + 2 H+ + 13-methyl-tetra-decanoyl-ACP <-> fa3coa + ACP | cytosol_0 | 2.3.1.0 | FNED7-bin-9.genome.CDS.2372 or FNED7-bin-9.genome.CDS.1369 | -
isopentadecanoyl-1-acylglycerol-3-phosphate O-acyltransferase | fa3coa + 1-isopentadecanoyl-sn-glycerol 3-phosphate -> CoA + H+ + 1,2-diisopentadecanoyl-sn-glycerol 3-phosphate | cytosol_0 | 2.3.1.51 | FNED7-bin-9.genome.CDS.1471 or FNED7-bin-9.genome.CDS.1451 or FNED7-bin-9.genome.CDS.1402 or FNED7-bin-9.genome.CDS.2337 or FNED7-bin-9.genome.CDS.2260 or FNED7-bin-9.genome.CDS.2288 | -
isopentadecanoyl-phosphatidate cytidylyltransferase | CTP + 1,2-diisopentadecanoyl-sn-glycerol 3-phosphate <-> PPi + H+ + CDP-1,2-diisopentadecanoylglycerol | cytosol_0 | 2.7.7.41 | FNED7-bin-9.genome.CDS.1987 | -
isopentadecanoyl-CDPdiacylglycerol:sn-glycerol-3-phosphate 3-phosphatidyltransferase | Glycerol-3-phosphate + CDP-1,2-diisopentadecanoylglycerol <-> CMP + Diisopentadecanoylphosphatidylglycerophosphate | cytosol_0 | 2.7.8.5 | FNED7-bin-9.genome.CDS.1568 or FNED7-bin-9.genome.CDS.1486 or FNED7-bin-9.genome.CDS.1958 | -
2-methylbutanoyl-CoA:[acyl-carrier-protein] transferase | 2-Methylbutyryl-CoA + ACP <-> CoA + H+ + 2-methylbutyryl-ACP | cytosol_0 | 2.3.1.0 | FNED7-bin-9.genome.CDS.2372 or FNED7-bin-9.genome.CDS.1369 | -
4-methyl-3-oxo-hexanoyl-ACP:malonyl-[acyl-carrier-protein] C-acyltransferase (decarboxylating) | Malonyl-acyl-carrierprotein- + 2-methylbutyryl-ACP -> CO2 + ACP + 4-methyl-3-oxo-hexanoyl-ACP | cytosol_0 | 2.3.1.0 | (FNED7-bin-9.genome.CDS.2375 or FNED7-bin-9.genome.CDS.1366) and (FNED7-bin-9.genome.CDS.1368 or FNED7-bin-9.genome.CDS.2373) | -
2-methylpropionyl-CoA:[acyl-carrier-protein] transferase | Isobutyryl-CoA + ACP <-> CoA + H+ + isobutyryl-ACP | cytosol_0 | 2.3.1.0 | FNED7-bin-9.genome.CDS.2372 or FNED7-bin-9.genome.CDS.1369 | -
2-methylpropionyl-ACP:malonyl-[acyl-carrier-protein] C-acyltransferase (decarboxylating) | Malonyl-acyl-carrierprotein- + isobutyryl-ACP -> CO2 + ACP + 4-methyl-3-oxo-pentanoyl-ACP | cytosol_0 | 2.3.1.0 | (FNED7-bin-9.genome.CDS.1368 or FNED7-bin-9.genome.CDS.2373) and (FNED7-bin-9.genome.CDS.1366 or FNED7-bin-9.genome.CDS.2375) | -
14-methyl-hexa-decanoyl-ACP:[acyl-carrier-protein] transferase | CoA + 2 H+ + 14-methyl-hexa-decanoyl-ACP <-> fa12coa + ACP | cytosol_0 | 2.3.1.0 | FNED7-bin-9.genome.CDS.2372 or FNED7-bin-9.genome.CDS.1369 | -
anteisoheptadecanoyl-1-acylglycerol-3-phosphate O-acyltransferase | fa12coa + 1-anteisoheptadecanoyl-sn-glycerol 3-phosphate -> CoA + H+ + 1,2-dianteisoheptadecanoyl-sn-glycerol 3-phosphate | cytosol_0 | 2.3.1.51 | FNED7-bin-9.genome.CDS.2260 or FNED7-bin-9.genome.CDS.2288 or FNED7-bin-9.genome.CDS.1451 or FNED7-bin-9.genome.CDS.1471 or FNED7-bin-9.genome.CDS.1402 or FNED7-bin-9.genome.CDS.2337 | -
anteisoheptadecanoyl-phosphatidate cytidylyltransferase | CTP + 1,2-dianteisoheptadecanoyl-sn-glycerol 3-phosphate <-> PPi + H+ + CDP-1,2-dianteisoheptadecanoylglycerol | cytosol_0 | 2.7.7.41 | FNED7-bin-9.genome.CDS.1987 | -
anteisoheptadecanoyl-CDPdiacylglycerol:sn-glycerol-3-phosphate 3-phosphatidyltransferase | Glycerol-3-phosphate + CDP-1,2-dianteisoheptadecanoylglycerol <-> CMP + Dianteisoheptadecanoylphosphatidylglycerophosphate | cytosol_0 | 2.7.8.5 | FNED7-bin-9.genome.CDS.1568 or FNED7-bin-9.genome.CDS.1958 or FNED7-bin-9.genome.CDS.1486 | -
12-methyl-tetra-decanoyl-ACP:[acyl-carrier-protein] transferase | CoA + 2 H+ + 12-methyl-tetra-decanoyl-ACP <-> fa4coa + ACP | cytosol_0 | 2.3.1.0 | FNED7-bin-9.genome.CDS.2372 or FNED7-bin-9.genome.CDS.1369 | -
anteisopentadecanoyl-1-acylglycerol-3-phosphate O-acyltransferase | fa4coa + 1-anteisopentadecanoyl-sn-glycerol 3-phosphate -> CoA + H+ + 1,2-dianteisopentadecanoyl-sn-glycerol 3-phosphate | cytosol_0 | 2.3.1.51 | FNED7-bin-9.genome.CDS.2260 or FNED7-bin-9.genome.CDS.2288 or FNED7-bin-9.genome.CDS.1451 or FNED7-bin-9.genome.CDS.1471 or FNED7-bin-9.genome.CDS.1402 or FNED7-bin-9.genome.CDS.2337 | -
anteisopentadecanoyl-phosphatidate cytidylyltransferase | CTP + 1,2-dianteisopentadecanoyl-sn-glycerol 3-phosphate <-> PPi + H+ + CDP-1,2-dianteisopentadecanoylglycerol | cytosol_0 | 2.7.7.41 | FNED7-bin-9.genome.CDS.1987 | -
anteisopentadecanoyl-CDPdiacylglycerol:sn-glycerol-3-phosphate 3-phosphatidyltransferase | Glycerol-3-phosphate + CDP-1,2-dianteisopentadecanoylglycerol <-> CMP + Dianteisopentadecanoylphosphatidylglycerophosphate | cytosol_0 | 2.7.8.5 | FNED7-bin-9.genome.CDS.1486 or FNED7-bin-9.genome.CDS.1958 or FNED7-bin-9.genome.CDS.1568 | -
12-methyl-tridecanoyl-ACP:[acyl-carrier-protein] transferase | CoA + 2 H+ + 12-methyl-tridecanoyl-ACP <-> fa1coa + ACP | cytosol_0 | 2.3.1.0 | FNED7-bin-9.genome.CDS.1369 or FNED7-bin-9.genome.CDS.2372 | -
isotetradecanoyl-1-acylglycerol-3-phosphate O-acyltransferase | fa1coa + 1-isotetradecanoyl-sn-glycerol 3-phosphate -> CoA + H+ + 1,2-diisotetradecanoyl-sn-glycerol 3-phosphate | cytosol_0 | 2.3.1.51 | FNED7-bin-9.genome.CDS.1451 or FNED7-bin-9.genome.CDS.1471 or FNED7-bin-9.genome.CDS.1402 or FNED7-bin-9.genome.CDS.2337 or FNED7-bin-9.genome.CDS.2260 or FNED7-bin-9.genome.CDS.2288 | -
isotetradecanoyl-phosphatidate cytidylyltransferase | CTP + 1,2-diisotetradecanoyl-sn-glycerol 3-phosphate <-> PPi + H+ + CDP-1,2-diisotetradecanoylglycerol | cytosol_0 | 2.7.7.41 | FNED7-bin-9.genome.CDS.1987 | -
isotetradecanoyl-CDPdiacylglycerol:sn-glycerol-3-phosphate 3-phosphatidyltransferase | Glycerol-3-phosphate + CDP-1,2-diisotetradecanoylglycerol <-> CMP + Diisotetradecanoylphosphatidylglycerophosphate | cytosol_0 | 2.7.8.5 | FNED7-bin-9.genome.CDS.1958 or FNED7-bin-9.genome.CDS.1486 or FNED7-bin-9.genome.CDS.1568 | -
15-methyl-hexa-decanoyl-ACP:[acyl-carrier-protein] transferase | CoA + 2 H+ + 15-methyl-hexa-decanoyl-ACP <-> fa11coa + ACP | cytosol_0 | 2.3.1.0 | FNED7-bin-9.genome.CDS.2372 or FNED7-bin-9.genome.CDS.1369 | -
isoheptadecanoyl-1-acylglycerol-3-phosphate O-acyltransferase | fa11coa + 1-isoheptadecanoyl-sn-glycerol 3-phosphate -> CoA + H+ + 1,2-diisoheptadecanoyl-sn-glycerol 3-phosphate | cytosol_0 | 2.3.1.51 | FNED7-bin-9.genome.CDS.2260 or FNED7-bin-9.genome.CDS.2288 or FNED7-bin-9.genome.CDS.1471 or FNED7-bin-9.genome.CDS.1451 or FNED7-bin-9.genome.CDS.1402 or FNED7-bin-9.genome.CDS.2337 | -
isoheptadecanoyl-phosphatidate cytidylyltransferase | CTP + 1,2-diisoheptadecanoyl-sn-glycerol 3-phosphate <-> PPi + H+ + CDP-1,2-diisoheptadecanoylglycerol | cytosol_0 | 2.7.7.41 | FNED7-bin-9.genome.CDS.1987 | -
isoheptadecanoyl-CDPdiacylglycerol:sn-glycerol-3-phosphate 3-phosphatidyltransferase | Glycerol-3-phosphate + CDP-1,2-diisoheptadecanoylglycerol <-> CMP + Diisoheptadecanoylphosphatidylglycerophosphate | cytosol_0 | 2.7.8.5 | FNED7-bin-9.genome.CDS.1568 or FNED7-bin-9.genome.CDS.1958 or FNED7-bin-9.genome.CDS.1486 | -
3-methylbutanoyl-CoA:[acyl-carrier-protein] transferase | Isovaleryl-CoA + ACP <-> CoA + H+ + isovaleryl-ACP | cytosol_0 | 2.3.1.0 | FNED7-bin-9.genome.CDS.1369 or FNED7-bin-9.genome.CDS.2372 | -
3-methylbutanoyl-ACP:malonyl-[acyl-carrier-protein] C-acyltransferase (decarboxylating) | Malonyl-acyl-carrierprotein- + isovaleryl-ACP -> CO2 + ACP + 5-methyl-3-oxo-hexanoyl-ACP | cytosol_0 | 2.3.1.0 | (FNED7-bin-9.genome.CDS.1366 or FNED7-bin-9.genome.CDS.2375) and (FNED7-bin-9.genome.CDS.2373 or FNED7-bin-9.genome.CDS.1368) | -
GramPositiveBiomass auto biomass | 0.00793966 Putrescine + 0.00180606 Isoheptadecanoyllipoteichoic acid (n=24), linked, glucose substituted + DNA replication + Protein biosynthesis + 0.00793966 2-Demethylmenaquinone 8 + 0.00793966 Heme + 0.00793966 Spermidine + 0.00858713 Anteisoheptadecanoylcardiolipin (B. subtilis) + 0.0819482 L-Histidine + 0.270429 L-Isoleucine + 0.00793966 Zn2+ + 0.323695 L-Lysine + 0.34746 L-Leucine + 0.00793966 FAD + 0.0544956 L-Tryptophan + 0.00793966 Co2+ + 0.00793966 NAD + 0.00793966 Mn2+ + 0.261005 L-Glutamine + 0.00793966 S-Adenosyl-L-methionine + 0.00180606 Stearoyllipoteichoic acid (n=24), linked, glucose substituted + 0.161028 L-Proline + 0.00793966 Cl- + 0.00180606 tcam + 0.00793966 Riboflavin + 0.00793966 Mg + 0.00858713 phosphatidylethanolamine dioctadecanoyl + 0.00180606 Peptidoglycan polymer (n subunits) + 0.11104 L-Tyrosine + 0.00858713 Stearoylcardiolipin (B. subtilis) + 0.00793966 ACP + 0.00793966 Siroheme + 0.00793966 Cu2+ + 0.00793966 Tetrahydrofolate + 0.193398 L-Arginine + 0.00858713 Dianteisoheptadecanoylphosphatidylglycerol + 0.00180606 Stearoyllipoteichoic acid (n=24), linked, N-acetyl-D-glucosamine + 0.00793966 Ubiquinone-8 + 0.0424026 GTP + 0.00180606 Isoheptadecanoyllipoteichoic acid (n=24), linked, D-alanine substituted + 0.00793966 NADP + 0.00793966 Pyridoxal phosphate + 0.148326 L-Asparagine + 0.00180606 Stearoyllipoteichoic acid (n=24), linked, unsubstituted + 0.00858713 Phosphatidylglycerol dioctadecanoyl + 0.00858713 Diisoheptadecanoylphosphatidylglycerol + 0.00180606 glycerol teichoic acid (n=45), linked, D-ala substituted + 0.00858713 Dianteisoheptadecanoylphosphatidylethanolamine + 0.00793966 CoA + 0.00793966 Fe2+ + 0.0134367 dATP + 0.00793966 K+ + 0.00180606 Anteisoheptadecanoyllipoteichoic acid (n=24), linked, D-alanine substituted + 0.00793966 10-Formyltetrahydrofolate + 0.00793966 Menaquinone 8 + 0.00793966 fe3 + 0.409331 Glycine + 0.00180606 Anteisoheptadecanoyllipoteichoic acid (n=24), linked, unsubstituted + 0.00180606 Anteisoheptadecanoyllipoteichoic acid (n=24), linked, glucose substituted + 0.00180606 Stearoyllipoteichoic acid (n=24), linked, D-alanine substituted + 0.00858713 Isoheptadecanoylcardiolipin (B. subtilis) + 0.148326 L-Aspartate + 0.00793966 Sulfate + 0.00793966 TPP + 0.00793966 Calomide + 0.00180606 glycerol teichoic acid (n=45), linked, unsubstituted + 0.00793966 5-Methyltetrahydrofolate + 0.176189 L-Phenylalanine + 0.0134367 TTP + 0.0134367 dCTP + 0.00858713 Diisoheptadecanoylphosphatidylethanolamine + 41.257 H+ + 0.00793966 Ca2+ + 0.267561 L-Alanine + RNA transcription + 0.00793966 GSH + 0.307716 L-Valine + 0.0261242 CTP + 0.186842 L-Threonine + 0.261005 L-Glutamate + 0.0134367 dGTP + 0.00180606 glycerol teichoic acid (n=45), linked, glucose substituted + 0.216753 L-Serine + 0.113498 L-Methionine + 0.00180606 Isoheptadecanoyllipoteichoic acid (n=24), linked, N-acetyl-D-glucosamine + 0.056954 L-Cysteine + 0.0282247 UTP + 0.00180606 Isoheptadecanoyllipoteichoic acid (n=24), linked, unsubstituted + 0.00180606 Anteisoheptadecanoyllipoteichoic acid (n=24), linked, N-acetyl-D-glucosamine + 0.00180606 Bactoprenyl diphosphate + 41.2914 ATP -> 41.257 ADP + 0.00793966 apo-ACP + 0.00793966 Cobinamide + 0.184893 PPi + 0.00793966 Dimethylbenzimidazole + 45.354 H2O + 0.00722423 Peptidoglycan polymer (n-1 subunits) + 41.2491 Phosphate + Biomass | cytosol_0 | - | - | -
Teichoic acid (glucose substituted) export | Prenol-45n teichoic acid-glucose substituted + Peptidoglycan polymer (n-1 subunits) <-> H+ + Undecaprenylphosphate + glycerol teichoic acid (n=45), linked, glucose substituted | cytosol_0 | 3.6.3.40 | FNED7-bin-9.genome.CDS.2520 | -
Teichoic acid (unsubstituted) export | Prenol-45n teichoic acid + Peptidoglycan polymer (n-1 subunits) <-> H+ + Undecaprenylphosphate + glycerol teichoic acid (n=45), linked, unsubstituted | cytosol_0 | 3.6.3.40 | FNED7-bin-9.genome.CDS.2520 | -
Teichoic acid (D-alanine substituted) export | Prenol-45n teichoic acid-alanine substituted + Peptidoglycan polymer (n-1 subunits) <-> H+ + Undecaprenylphosphate + glycerol teichoic acid (n=45), linked, D-ala substituted | cytosol_0 | 3.6.3.40 | FNED7-bin-9.genome.CDS.2520 | -
5-methyl-3-oxo-hexanoyl-ACP:NADP+ oxidoreductase | NADPH + H+ + 5-methyl-3-oxo-hexanoyl-ACP <-> NADP + 5-methyl-3-hydroxy-hexanoyl-ACP | cytosol_0 | 1.1.1.0 | FNED7-bin-9.genome.CDS.2208 or FNED7-bin-9.genome.CDS.1748 or FNED7-bin-9.genome.CDS.2462 | -
4-methyl-3-oxo-pentanoyl-ACP:NADP+ oxidoreductase | NADPH + H+ + 4-methyl-3-oxo-pentanoyl-ACP <-> NADP + 4-methyl-3-hydroxy-pentanoyl-ACP | cytosol_0 | 1.1.1.0 | FNED7-bin-9.genome.CDS.1748 or FNED7-bin-9.genome.CDS.2462 or FNED7-bin-9.genome.CDS.2208 | -
4-methyl-3-oxo-hexanoyl-ACP:NADP+ oxidoreductase | NADPH + H+ + 4-methyl-3-oxo-hexanoyl-ACP <-> NADP + 4-methyl-3-hydroxy-hexanoyl-ACP | cytosol_0 | 1.1.1.0 | FNED7-bin-9.genome.CDS.2208 or FNED7-bin-9.genome.CDS.1748 or FNED7-bin-9.genome.CDS.2462 | -
7-methyl-trans-oct-2-enoyl-ACP:NAD+ oxidoreductase (A-specific) | NADH + H+ + 7-methyl-trans-oct-2-enoyl-ACP -> NAD + 7-methyl-octanoyl-ACP | cytosol_0 | 1.3.1.0 | FNED7-bin-9.genome.CDS.2209 | -
7-methyl-octanoyl-ACP:malonyl-[acyl-carrier-protein] C-acyltransferase (decarboxylating) | Malonyl-acyl-carrierprotein- + 7-methyl-octanoyl-ACP -> CO2 + ACP + 9-methyl-3-oxo-decanoyl-ACP | cytosol_0 | 2.3.1.0 | (FNED7-bin-9.genome.CDS.2375 or FNED7-bin-9.genome.CDS.1366) and (FNED7-bin-9.genome.CDS.1368 or FNED7-bin-9.genome.CDS.2373) | -
9-methyl-3-oxo-decanoyl-ACP:NADP+ oxidoreductase | NADPH + H+ + 9-methyl-3-oxo-decanoyl-ACP <-> NADP + 9-methyl-3-hydroxy-decanoyl-ACP | cytosol_0 | 1.1.1.0 | FNED7-bin-9.genome.CDS.1748 or FNED7-bin-9.genome.CDS.2462 or FNED7-bin-9.genome.CDS.2208 | -
anteisoheptadecanoyl-lipoteichoic acid synthesis (n=24), linked, N-acetylglucosamine substituted | 24 UDP-N-acetylglucosamine + Anteisoheptadecanoyllipoteichoic acid (n=24), linked, unsubstituted <-> 24 UDP + Anteisoheptadecanoyllipoteichoic acid (n=24), linked, N-acetyl-D-glucosamine | cytosol_0 | 2.7.8.- | FNED7-bin-9.genome.CDS.1945 | -
citrate hydroxymutase | Citrate <-> Isocitrate | cytosol_0 | 4.2.1.3 | FNED7-bin-9.genome.CDS.2305 or FNED7-bin-9.genome.CDS.1435 | -
DNA replication | -> DNA replication | cytosol_0 | - | (FNED7-bin-9.genome.CDS.2151 or FNED7-bin-9.genome.CDS.2127) and (FNED7-bin-9.genome.CDS.1416 or FNED7-bin-9.genome.CDS.2324) and (FNED7-bin-9.genome.CDS.2088) and (FNED7-bin-9.genome.CDS.1383 or FNED7-bin-9.genome.CDS.2354) and (FNED7-bin-9.genome.CDS.1573) and (FNED7-bin-9.genome.CDS.2392) and (FNED7-bin-9.genome.CDS.1574) and (FNED7-bin-9.genome.CDS.2363 or FNED7-bin-9.genome.CDS.1374) and (FNED7-bin-9.genome.CDS.1884) and (FNED7-bin-9.genome.CDS.1596) and (FNED7-bin-9.genome.CDS.1531) and (FNED7-bin-9.genome.CDS.1594) and (FNED7-bin-9.genome.CDS.1585) and (FNED7-bin-9.genome.CDS.2087) | -
aminopeptidase | H2O + gly-asp-L <-> Glycine + L-Aspartate | cytosol_0 | 3.4.13.18 | ((FNED7-bin-9.genome.CDS.1856 or FNED7-bin-9.genome.CDS.1480 or FNED7-bin-9.genome.CDS.2252)) or ((FNED7-bin-9.genome.CDS.1792)) | -
Gly-Phe aminopeptidase | H2O + Gly-Phe <-> Glycine + L-Phenylalanine | cytosol_0 | 3.4.11.2 | ((FNED7-bin-9.genome.CDS.1856 or FNED7-bin-9.genome.CDS.1480 or FNED7-bin-9.genome.CDS.2252)) or ((FNED7-bin-9.genome.CDS.1792)) | -
aminopeptidase | H2O + L-alanylglycine <-> Glycine + L-Alanine | cytosol_0 | 3.4.13.18 | ((FNED7-bin-9.genome.CDS.1856 or FNED7-bin-9.genome.CDS.2252 or FNED7-bin-9.genome.CDS.1480)) or ((FNED7-bin-9.genome.CDS.1792)) | -
Gly-Try aminopeptidase | H2O + Gly-Tyr <-> Glycine + L-Tyrosine | cytosol_0 | 3.4.11.2 | ((FNED7-bin-9.genome.CDS.1856 or FNED7-bin-9.genome.CDS.2252 or FNED7-bin-9.genome.CDS.1480)) or ((FNED7-bin-9.genome.CDS.1792)) | -
aminopeptidase | H2O + Gly-Gln <-> Glycine + L-Glutamine | cytosol_0 | 3.4.13.18 | ((FNED7-bin-9.genome.CDS.1856 or FNED7-bin-9.genome.CDS.2252 or FNED7-bin-9.genome.CDS.1480)) or ((FNED7-bin-9.genome.CDS.1792)) | -
Gly-Cys aminopeptidase | H2O + Gly-Cys <-> Glycine + L-Cysteine | cytosol_0 | 3.4.11.2 | ((FNED7-bin-9.genome.CDS.1480 or FNED7-bin-9.genome.CDS.2252 or FNED7-bin-9.genome.CDS.1856)) or ((FNED7-bin-9.genome.CDS.1792)) | -
methionyl aminopeptidase | H2O + gly-glu-L <-> L-Glutamate + Glycine | cytosol_0 | - | ((FNED7-bin-9.genome.CDS.1856 or FNED7-bin-9.genome.CDS.2252 or FNED7-bin-9.genome.CDS.1480)) or ((FNED7-bin-9.genome.CDS.1792)) | -
10-Formyltetrahydrofolate:L-glutamate ligase (ADP-forming) | ATP + L-Glutamate + 10-Formyltetrahydrofolate -> ADP + Phosphate + H+ + 10-Formyl-THF-L-glutamate | cytosol_0 | 6.3.2.12, 6.3.2.17 | (FNED7-bin-9.genome.CDS.2019) and (FNED7-bin-9.genome.CDS.2019) | -
methionyl aminopeptidase | H2O + ala-L-glu-L <-> L-Glutamate + L-Alanine | cytosol_0 | - | ((FNED7-bin-9.genome.CDS.1856 or FNED7-bin-9.genome.CDS.2252 or FNED7-bin-9.genome.CDS.1480)) or ((FNED7-bin-9.genome.CDS.1792)) | -
4-Hydroxy-L-glutamate:2-oxoglutarate aminotransferase | 2-Oxoglutarate + 4-Hydroxy-L-glutamate <-> L-Glutamate + 4-Hydroxy-2-oxoglutarate | cytosol_0 | 2.6.1.23 | FNED7-bin-9.genome.CDS.1784 or FNED7-bin-9.genome.CDS.2533 | -
ATP:L-glutamate 1-phosphotransferase | ATP + L-Glutamate + H+ <-> ADP + L-Glutamyl 1-phosphate | cytosol_0 | 2.7.2.13 | FNED7-bin-9.genome.CDS.2189 | -
methionyl aminopeptidase | H2O + ala-L-Thr-L <-> L-Alanine + L-Threonine | cytosol_0 | - | ((FNED7-bin-9.genome.CDS.1856 or FNED7-bin-9.genome.CDS.1480 or FNED7-bin-9.genome.CDS.2252)) or ((FNED7-bin-9.genome.CDS.1792)) | -
aminopeptidase | H2O + Ala-Gln <-> L-Alanine + L-Glutamine | cytosol_0 | 3.4.13.18 | ((FNED7-bin-9.genome.CDS.1480 or FNED7-bin-9.genome.CDS.2252 or FNED7-bin-9.genome.CDS.1856)) or ((FNED7-bin-9.genome.CDS.1792)) | -
aminopeptidase | H2O + ala-L-asp-L <-> L-Alanine + L-Aspartate | cytosol_0 | 3.4.13.18 | ((FNED7-bin-9.genome.CDS.2252 or FNED7-bin-9.genome.CDS.1480 or FNED7-bin-9.genome.CDS.1856)) or ((FNED7-bin-9.genome.CDS.1792)) | -
aminopeptidase | H2O + Ala-His <-> L-Alanine + L-Histidine | cytosol_0 | 3.4.13.18 | ((FNED7-bin-9.genome.CDS.2252 or FNED7-bin-9.genome.CDS.1480 or FNED7-bin-9.genome.CDS.1856)) or ((FNED7-bin-9.genome.CDS.1792)) | -
methionyl aminopeptidase | H2O + H+ + met-L-ala-L <-> L-Alanine + L-Methionine | cytosol_0 | - | ((FNED7-bin-9.genome.CDS.1480 or FNED7-bin-9.genome.CDS.2252 or FNED7-bin-9.genome.CDS.1856)) or ((FNED7-bin-9.genome.CDS.1792)) | -
aminopeptidase | H2O + Gly-Met <-> Glycine + L-Methionine | cytosol_0 | 3.4.13.18 | ((FNED7-bin-9.genome.CDS.1856 or FNED7-bin-9.genome.CDS.2252 or FNED7-bin-9.genome.CDS.1480)) or ((FNED7-bin-9.genome.CDS.1792)) | -
Gly-Leu aminopeptidase | H2O + Gly-Leu <-> Glycine + L-Leucine | cytosol_0 | 3.4.11.2 | ((FNED7-bin-9.genome.CDS.2252 or FNED7-bin-9.genome.CDS.1480 or FNED7-bin-9.genome.CDS.1856)) or ((FNED7-bin-9.genome.CDS.1792)) | -
methionyl aminopeptidase | H2O + gly-asn-L <-> Glycine + L-Asparagine | cytosol_0 | - | ((FNED7-bin-9.genome.CDS.2252 or FNED7-bin-9.genome.CDS.1480 or FNED7-bin-9.genome.CDS.1856)) or ((FNED7-bin-9.genome.CDS.1792)) | -
L-Histidinol:NAD+ oxidoreductase | H2O + 2 NAD + L-Histidinol <-> 2 NADH + 3 H+ + L-Histidine | cytosol_0 | 1.1.1.23 | FNED7-bin-9.genome.CDS.2152 | -
thiazole phosphate synthesis | ATP + L-Tyrosine + L-Cysteine + 1-deoxy-D-xylulose5-phosphate -> H2O + CO2 + PPi + AMP + L-Alanine + 2 H+ + 4-Methyl-5--2-phosphoethyl-thiazole + 4-Hydroxy-benzylalcohol | cytosol_0 | - | (FNED7-bin-9.genome.CDS.2241 or FNED7-bin-9.genome.CDS.1372 or FNED7-bin-9.genome.CDS.2365 or FNED7-bin-9.genome.CDS.2068) and (FNED7-bin-9.genome.CDS.1844) | -
O-Succinyl-L-homoserine succinate-lyase (adding cysteine) | Succinate + H+ + Cystathionine <-> L-Cysteine + O-Succinyl-L-homoserine | cytosol_0 | 2.5.1.48 | FNED7-bin-9.genome.CDS.2531 | -
ATP:guanidinoethyyl-methyl-phosphate phosphotransferase | ATP + Guanidinoethyl methyl phosphate <-> ADP + H+ + N'-Phosphoguanidinoethyl methyl phosphate | cytosol_0 | 2.7.3.7 | FNED7-bin-9.genome.CDS.2700 | -
O-Succinylbenzoyl-CoA 1,4-dihydroxy-2-naphthoate-lyase | Succinylbenzoyl-CoA -> CoA + 1-4-Dihydroxy-2-naphthoate | cytosol_0 | 4.1.3.36 | FNED7-bin-9.genome.CDS.1724 | -
ATP:D-ribose-5-phosphate 1-phosphotransferase | ATP + H+ + ribose-5-phosphate <-> ADP + Ribose 1,5-bisphosphate | cytosol_0 | 2.7.1.18 | FNED7-bin-9.genome.CDS.1543 | -
isopentadecanoyl-lipoteichoic acid synthesis (n=24), linked, glucose substituted | 24 UDP-glucose + Isopentadecanoyllipoteichoic acid (n=24), linked, unsubstituted <-> 24 UDP + Isopentadecanoyllipoteichoic acid (n=24), linked, glucose substituted | cytosol_0 | 2.4.1.52 | FNED7-bin-9.genome.CDS.1445 | -
succinate dehyrdogenase | FADH2 + Ubiquinone-8 -> FAD + H+ + Ubiquinol-8 | cytosol_0 | - | (FNED7-bin-9.genome.CDS.1634) and (FNED7-bin-9.genome.CDS.1635) | -
1-tetradecanoyl-sn-glycerol 3-phosphate O-acyltransferase (n-C14:0) | H+ + Myristoyl-ACP + 1-tetradecanoyl-sn-glycerol 3-phosphate -> ACP + 1,2-ditetradecanoyl-sn-glycerol 3-phosphate | cytosol_0 | 2.3.1.51 | FNED7-bin-9.genome.CDS.2260 or FNED7-bin-9.genome.CDS.2288 or FNED7-bin-9.genome.CDS.1402 or FNED7-bin-9.genome.CDS.1471 or FNED7-bin-9.genome.CDS.1451 or FNED7-bin-9.genome.CDS.2337 | -
15-methyl-trans-hexa-dec-2-enoyl-ACP:NAD+ oxidoreductase (A-specific) | NADH + H+ + 15-methyl-trans-hexa-dec-2-enoyl-ACP -> NAD + 15-methyl-hexa-decanoyl-ACP | cytosol_0 | 1.3.1.0 | FNED7-bin-9.genome.CDS.2209 | -
ATP:nucleoside-phosphate phosphotransferase | ATP + Nucleoside phosphate <-> ADP + NDP | cytosol_0 | 2.7.4.4 | FNED7-bin-9.genome.CDS.1527 | -
S Adenosyl L methionine tRNA uridine 3 3 amino 3 carboxypropyltransferase | S-Adenosyl-L-methionine + tRNA uridine <-> 2 H+ + 5-Methylthioadenosine + tRNA 3-(3-amino-3-carboxypropyl)-uridine | cytosol_0 | 2.5.1.25 | FNED7-bin-9.genome.CDS.2114 | -
2-Methyl-3-oxopropanoate:NAD+ oxidoreductase (CoA-propanoylating) | NAD + CoA + 3-Oxo-2-methylpropanoate <-> NADH + CO2 + Propionyl-CoA | cytosol_0 | 1.2.1.27 | FNED7-bin-9.genome.CDS.1825 | -
2,6-dioxo-6-phenylhexanoate:NADP+ delta2-oxidoreductase | NADP + 2,6-Dioxo-6-phenylhexanoate <-> NADPH + H+ + 2,6-Dioxo-6-phenylhexa-3-enoate | cytosol_0 | 1.3.1.40 | FNED7-bin-9.genome.CDS.1570 | -
6-methyl-trans-oct-2-enoyl-ACP:NAD+ oxidoreductase (A-specific) | NADH + H+ + 6-methyl-trans-oct-2-enoyl-ACP -> NAD + 6-methyl-octanoyl-ACP | cytosol_0 | 1.3.1.0 | FNED7-bin-9.genome.CDS.2209 | -
6-methyl-octanoyl-ACP:malonyl-[acyl-carrier-protein] C-acyltransferase (decarboxylating) | Malonyl-acyl-carrierprotein- + 6-methyl-octanoyl-ACP -> CO2 + ACP + 8-methyl-3-oxo-decanoyl-ACP | cytosol_0 | 2.3.1.0 | (FNED7-bin-9.genome.CDS.1368 or FNED7-bin-9.genome.CDS.2373) and (FNED7-bin-9.genome.CDS.1366 or FNED7-bin-9.genome.CDS.2375) | -
8-methyl-3-oxo-decanoyl-ACP:NADP+ oxidoreductase | NADPH + H+ + 8-methyl-3-oxo-decanoyl-ACP <-> NADP + 8-methyl-3-hydroxy-decanoyl-ACP | cytosol_0 | 1.1.1.0 | FNED7-bin-9.genome.CDS.2208 or FNED7-bin-9.genome.CDS.2462 or FNED7-bin-9.genome.CDS.1748 | -
Glycerophosphodiester phosphodiesterase (Glycerophosphoglycerol) | H2O + Glycerophosphoglycerol -> H+ + Glycerol-3-phosphate + Glycerol | cytosol_0 | 3.1.4.46 | FNED7-bin-9.genome.CDS.1629 or FNED7-bin-9.genome.CDS.2513 | -
Phosphatidylglycerol synthase (n-C16:0) | Glycerol-3-phosphate + CDP-1,2-dihexadecanoylglycerol <-> CMP + Phosphatidylglycerophosphate dihexadecanoyl | cytosol_0 | 2.7.8.5 | FNED7-bin-9.genome.CDS.1486 or FNED7-bin-9.genome.CDS.1958 or FNED7-bin-9.genome.CDS.1568 | -
Phosphatidylglycerol synthase (n-C18:1) | Glycerol-3-phosphate + CDP-1,2-dioctadec-11-enoylglycerol <-> CMP + Phosphatidylglycerophosphate dioctadec-11-enoyl | cytosol_0 | 2.7.8.5 | FNED7-bin-9.genome.CDS.1568 or FNED7-bin-9.genome.CDS.1958 or FNED7-bin-9.genome.CDS.1486 | -
Phosphatidylglycerol synthase (n-C14:1) | Glycerol-3-phosphate + CDP-1,2-ditetradec-7-enoylglycerol <-> CMP + Phosphatidylglycerophosphate ditetradec-7-enoyl | cytosol_0 | 2.7.8.5 | FNED7-bin-9.genome.CDS.1568 or FNED7-bin-9.genome.CDS.1958 or FNED7-bin-9.genome.CDS.1486 | -
Phosphatidylglycerol synthase (n-C12:0) | Glycerol-3-phosphate + CDP-1,2-didodecanoylglycerol <-> CMP + Phosphatidylglycerophosphate didodecanoyl | cytosol_0 | 2.7.8.5 | FNED7-bin-9.genome.CDS.1568 or FNED7-bin-9.genome.CDS.1486 or FNED7-bin-9.genome.CDS.1958 | -
Phosphatidylglycerol synthase (n-C16:1) | Glycerol-3-phosphate + CDP-1,2-dihexadec-9-enoylglycerol <-> CMP + Phosphatidylglycerophosphate dihexadec-9-enoyl | cytosol_0 | 2.7.8.5 | FNED7-bin-9.genome.CDS.1568 or FNED7-bin-9.genome.CDS.1958 or FNED7-bin-9.genome.CDS.1486 | -
12-methyl-trans-tetra-dec-2-enoyl-ACP:NAD+ oxidoreductase (A-specific) | NADH + H+ + 12-methyl-trans-tetra-dec-2-enoyl-ACP -> NAD + 12-methyl-tetra-decanoyl-ACP | cytosol_0 | 1.3.1.0 | FNED7-bin-9.genome.CDS.2209 | -
12-methyl-tetra-decanoyl-ACP:malonyl-[acyl-carrier-protein] C-acyltransferase (decarboxylating) | Malonyl-acyl-carrierprotein- + 12-methyl-tetra-decanoyl-ACP -> CO2 + ACP + 14-methyl-3-oxo-hexa-decanoyl-ACP | cytosol_0 | 2.3.1.0 | (FNED7-bin-9.genome.CDS.2373 or FNED7-bin-9.genome.CDS.1368) and (FNED7-bin-9.genome.CDS.2375 or FNED7-bin-9.genome.CDS.1366) | -
14-methyl-3-oxo-hexa-decanoyl-ACP:NADP+ oxidoreductase | NADPH + H+ + 14-methyl-3-oxo-hexa-decanoyl-ACP <-> NADP + 14-methyl-3-hydroxy-hexa-decanoyl-ACP | cytosol_0 | 1.1.1.0 | FNED7-bin-9.genome.CDS.1748 or FNED7-bin-9.genome.CDS.2462 or FNED7-bin-9.genome.CDS.2208 | -
2C methyl D erythritol 2 4 cyclodiphosphate dehydratase | NADH + H+ + 2-C-methyl-D-erythritol2-4-cyclodiphosphate -> H2O + NAD + 1-Hydroxy-2-methyl-2-butenyl 4-diphosphate | cytosol_0 | - | FNED7-bin-9.genome.CDS.1981 | -
ATP sedoheptulose 1 phosphotransferase | ATP + Volemulose <-> ADP + Sedoheptulose 1-phosphate | cytosol_0 | 2.7.1.3 | FNED7-bin-9.genome.CDS.1640 | -
reduced riboflavin NAD oxidoreductase | NADH + 2 H+ + Riboflavin <-> NAD + Reduced riboflavin | cytosol_0 | 1.5.1.30, 1.5.1.41 | FNED7-bin-9.genome.CDS.1878 | -
NAD kinase (dTTP) | NAD + TTP <-> NADP + H+ + dTDP | cytosol_0 | 2.7.1.23 | FNED7-bin-9.genome.CDS.1580 | -
palmitoyl-lipoteichoic acid synthesis (n=24), linked, N-acetylglucosamine substituted | 24 UDP-N-acetylglucosamine + Palmitoyllipoteichoic acid (n=24), linked, unsubstituted <-> 24 UDP + Palmitoyllipoteichoic acid (n=24), linked, N-acetyl-D-glucosamine | cytosol_0 | 2.7.8.- | FNED7-bin-9.genome.CDS.1945 | -
methionyl aminopeptidase | H2O + gly-pro-L -> Glycine + L-Proline | cytosol_0 | - | ((FNED7-bin-9.genome.CDS.1480 or FNED7-bin-9.genome.CDS.2252 or FNED7-bin-9.genome.CDS.1856)) or ((FNED7-bin-9.genome.CDS.1792)) | -
(S)-2-methylbutanoyl-CoA:oxygen 2,3-oxidoreductase | O2 + 2 2-Methylbutyryl-CoA -> 2 H2O + 2 Tiglyl-CoA | cytosol_0 | 1.3.99.2 | FNED7-bin-9.genome.CDS.2667 | -
FACOAL150(anteiso) | ATP + CoA + fa4 -> PPi + AMP + fa4coa | cytosol_0 | 6.2.1.3 | FNED7-bin-9.genome.CDS.1447 or FNED7-bin-9.genome.CDS.2292 | -
1-tetradecanoyl-sn-glycerol 3-phosphate O-acyltransferase (n-C12:0) | H+ + Dodecanoyl-ACP + 1-dodecanoyl-sn-glycerol 3-phosphate -> ACP + 1,2-didodecanoyl-sn-glycerol 3-phosphate | cytosol_0 | 2.3.1.51 | FNED7-bin-9.genome.CDS.2288 or FNED7-bin-9.genome.CDS.2260 or FNED7-bin-9.genome.CDS.2337 or FNED7-bin-9.genome.CDS.1402 or FNED7-bin-9.genome.CDS.1451 or FNED7-bin-9.genome.CDS.1471 | -
CDP-diacylglycerol synthetase (n-C12:0) | CTP + 1,2-didodecanoyl-sn-glycerol 3-phosphate <-> PPi + H+ + CDP-1,2-didodecanoylglycerol | cytosol_0 | 2.7.7.41 | FNED7-bin-9.genome.CDS.1987 | -
lactate oxidation | L-Lactate + Ubiquinone-8 -> Pyruvate + Ubiquinol-8 | cytosol_0 | 1.1.2.3 | FNED7-bin-9.genome.CDS.1747 or FNED7-bin-9.genome.CDS.1833 | -
2-Acetolactate pyruvate-lyase (carboxylating) | TPP + ALCTT <-> Pyruvate + 2-Hydroxyethyl-ThPP | cytosol_0 | 2.2.1.6 | (FNED7-bin-9.genome.CDS.1998) and (FNED7-bin-9.genome.CDS.1999) | -
(S)-2-Aceto-2-hydroxybutanoate pyruvate-lyase (carboxylating) | 2-Oxobutyrate + 2-Hydroxyethyl-ThPP <-> TPP + 2-Aceto-2-hydroxybutanoate | cytosol_0 | 2.2.1.6 | (FNED7-bin-9.genome.CDS.1999) and (FNED7-bin-9.genome.CDS.1998) | -